Staphylococcus_aureus_subsp._aureus_USA300_SEED_model (yw595/SEED): Alanine biosynthesis
Organism: Staphylococcus aureus subsp. aureus USA300
3 reactions and 5 genes.

reaction | equation | compartment | EC | gene rule | PMID
L-Valine:2-oxoglutarate aminotransferase | 2-Oxoglutarate + L-Valine <=> L-Glutamate + 3-Methyl-2-oxobutanoate | cytosol | 2.6.1.6 | peg.548 | -
L-cysteine:[ThiI] sulfurtransferase | L-Cysteine + C15811 <=> L-Alanine + C15812 | cytosol | 2.8.1.7 | (peg.106) or (peg.1004) or (peg.393) | -
L-Alanine racemase | L-Alanine <=> D-Alanine | cytosol | 5.1.1.1 | peg.328 | -

Genes: peg.328, peg.548, peg.106, peg.1004, peg.393